Path2Models BMID000000140813: Ether lipid metabolism
Organism: Thermotoga thermarum DSM 5069
1 reaction and 1 gene.
The model assigns no subsystems; reactions are grouped by the KEGG pathway of their KEGG reaction, so a group may be only a fragment of its pathway. Arrows are two-way because the pipeline did not curate directions.

reaction | equation | compartment | EC | gene rule | PMID
MNXR59623_i: 1-Acyl-glycerone-3-phosphate:long-chain-alcohol O-3-phospho-2-oxopropanyltransferase | 1-acylglycerone 3-phosphate + fatty alcohol <-> Long-chain acid anion + O-alkylglycerone phosphate | intracellular | 2.5.1.26 | Theth_1368 | -